De Novo Triacylglycerol Biosynthesis TG(i-22:0/14:0/10:0) (PW166760)

Organism: Bos taurus
Category: Metabolic
Propagated by homology from PW042570

Description:
A triglyceride (TG, triacylglycerol, TAG, or triacylglyceride) is an ester derived from glycerol and three fatty acids. Triglycerides are the main constituents of body fat in humans and other animals, as well as vegetable fat. They are also present in the blood to enable the bidirectional transference of adipose fat and blood glucose from the liver, and are a major component of human skin oils. (Wikipedia) De novo biosynthesis of triglycerides is also known as the phosphatidic acid pathway, and it is mainly associated with the liver and adipose tissue. All membrane-localized enzymes are coloured dark green in the image. First, dihydroxyacetone phosphate (or glycerone phosphate) from glycolysis is used by the cytosolic enzyme glycerol-3-phosphate dehydrogenase [NAD(+)] to synthesize sn-glycerol 3-phosphate. Second, the mitochondrial outer membrane enzyme glycerol-3-phosphate acyltransferase esterifies an acyl-group to the sn-1 position of sn-glycerol 3-phosphate to form 1-acyl-sn-glycerol 3-phosphate (lysophosphatidic acid or LPA). The next three steps are localized to the endoplasmic reticulum membrane. The enzyme 1-acyl-sn-glycerol-3-phosphate acyltransferase converts LPA into phosphatidic acid (1,2-diacyl-sn-glycerol 3-phosphate) by esterifying an acyl-group to the sn-2 position of the glycerol backbone. Next, magnesium-dependent phosphatidate phosphatase catalyzes the conversion of phosphatidic acid into diacylglycerol. Last, the enzyme diacylglycerol O-acyltransferase synthesizes triacylglycerol from diacylglycerol and a fatty acyl-CoA.

Reactions among these elements:
1. Dihydroxyacetone phosphate + NADH => Glycerol 3-phosphate + NAD; catalyst: Glycerol-3-phosphate dehydrogenase [NAD(+)], cytoplasmic (GPD1)
2. Isodocosanoyl-CoA + Glycerol 3-phosphate => Coenzyme A + LysoPA(i-22:0/0:0); catalyst: Glycerol-3-phosphate acyltransferase (GNPAT)
3. LysoPA(i-22:0/0:0) + Tetradecanoyl-CoA  => Coenzyme A + PA(i-22:0/14:0); catalyst: 1-Acyl-sn-glycerol-3-phosphate acyltransferase (AGPAT1)
4. PA(i-22:0/14:0) + Water => DG(i-22:0/14:0/0:0) + Phosphate; catalyst: Phosphatidate phosphatase
5. DG(i-22:0/14:0/0:0) + Decanoyl-CoA => TG(i-22:0/14:0/10:0) + Coenzyme A; catalyst: Diacylglycerol O-acyltransferase

Proteins:
Glycerol-3-phosphate dehydrogenase [NAD(+)], cytoplasmic (GPD1, Q5EA88)

Metabolites:
Coenzyme A; Decanoyl-CoA; DG(i-22:0/14:0/0:0); Dihydroxyacetone phosphate; Glycerol 3-phosphate; Hydrogen Ion; Isodocosanoyl-CoA; LysoPA(i-22:0/0:0); NAD; NADH; PA(i-22:0/14:0); Phosphate; Tetradecanoyl-CoA ; TG(i-22:0/14:0/10:0); Water